Reactions with no subsystem in Escherichia coli EC1847
Subsystem of AGORA2 Escherichia coli EC1847, a genome-scale metabolic model of Escherichia coli EC1847, version 2.01. It holds 39 reactions and 21 genes.

1. ATP synthase (four protons for one ATP), periplasmatic (ATPS4pp)
   ADP [cytosol] + 4 proton [periplasm] + hydrogenphosphate [cytosol] → ATP [cytosol] + Water [cytosol] + 3 proton [cytosol]

2. cytochrome oxidase bd (ubiquinol-8: 2 protons), periplasmatic (CYTBDpp)
   2 proton [cytosol] + 0.5 O2 [cytosol] + Ubiquinol-8 [cytosol] → Water [cytosol] + 2 proton [periplasm] + Ubiquinone-8 [cytosol]

3. formate dehydrogenase (quinone-8: 2 protons), periplasmatic (FDH2pp)
   Formate [cytosol] + 3 proton [cytosol] + Ubiquinone-8 [cytosol] → Carbon dioxide [cytosol] + 2 proton [periplasm] + Ubiquinol-8 [cytosol]

4. FMNH2-dependent monooxygenase (FDMO), EC 1.14.14.5
   Reduced FMN + Isethionic acid + O2 → FMN + glycolaldehyde + Water + proton + Sulfite  (cytosol)
   Genes: BE12_RS20250 or WP_000055981.1

5. FMNH2-dependent monooxygenase (methanesulfonate) (FDMO2), EC 1.14.14.34, 1.14.14.5, 1.14.14.
   Reduced FMN + methanesulfonate + O2 → formaldehyde + FMN + Water + proton + Sulfite  (cytosol)
   Genes: BE12_RS20250 or WP_000055981.1

6. FMNH2-dependent monooxygenase (ethanesulfonate) (FDMO3)
   ethanesulfonate + Reduced FMN + O2 → Acetaldehyde + FMN + Water + proton + Sulfite  (cytosol)
   Genes: WP_000055981.1 or BE12_RS20250

7. FMNH2-dependent monooxygenase (butanesulfonate) (FDMO4), EC 1.14.14.5
   butanesulfonate + Reduced FMN + O2 → Butanal + FMN + Water + proton + Sulfite  (cytosol)
   Genes: BE12_RS20250 or WP_000055981.1

8. FMN-dependent monooxygenase (hexanesulfonate) (FDMO5)
   Reduced FMN + hexanesulfonate + O2 → FMN + Water + proton + hexanal + Sulfite  (cytosol)
   Genes: BE12_RS20250 or WP_000055981.1

9. FMNH2-dependent monooxygenase (sulfoacetate) (FDMO6)
   Reduced FMN + O2 + sulfoacetate → FMN + glyoxylate + Water + proton + Sulfite  (cytosol)
   Genes: BE12_RS20250 or WP_000055981.1

10. Fe2 NAD oxidoreductase (FE2DH)
   2 Fe2+ + proton + Nicotinamide adenine dinucleotide ⇌ 2 Fe3+ + Nicotinamide adenine dinucleotide - reduced  (cytosol)
   Genes: BE12_RS20875

11. bio1
   0.0030965 10-Formyltetrahydrofolate + 0.0030965 2-Demethylmenaquinone 8 + 0.0030965 5-Methyltetrahydrofolate + 0.0030965 acyl carrier protein + 0.025011 Peptidoglycan polymer (n subunits) + 0.0030965 Adenosylcobalamin + 0.42793 L-alanine + 0.0030965 S-Adenosyl-L-methionine + 0.2467 L-arginine + 0.20083 L-asparagine + 0.20083 L-aspartate + 40.1102 ATP + 0.0030965 calcium(2+) + 0.0030965 Chloride + 0.010648 cardiolipin (tetraoctadecanoyl, n-C18:0) + 0.010648 cardiolipin (14-methyl-hexadecanoyl, anteiso-C17) + 0.010648 cardiolipin (15-methyl-hexadecanoyl, iso-C17) + 0.0030965 Coenzyme A + 0.0030965 Co2+ + 0.025011 core oligosaccharide lipid A + 0.084104 CTP + 0.0030965 Cu2+ + 0.076147 L-cysteine + 0.015925 dATP + 0.016117 dCTP + 0.016117 dGTP + DNA replication + 0.02504 dTDP-L-rhamnose + 0.015925 dTTP + 0.0030965 Flavin adenine dinucleotide oxidized + 0.0030965 Fe2+ + 0.0030965 Fe3+ + 0.21909 L-glutamine + 0.21909 L-glutamate + 0.50987 Glycine + 0.0030965 Reduced glutathione + 0.13541 GTP + 35.5403 Water + 0.079264 L-histidine + 0.2418 L-isoleucine + 0.0030965 potassium + 0.02504 KDO(2)-lipid IV(A) with laurate + 0.37539 L-leucine + 0.28544 L-lysine + 0.1278 L-methionine + 0.0030965 magnesium + 0.0030965 Mn2+ + 0.0030965 Menaquinone 8 + 0.0030965 Nicotinamide adenine dinucleotide + 0.0030965 Nicotinamide adenine dinucleotide phosphate + 0.010648 phosphatidylethanolamine (dioctadecanoyl, n-C18:0) + 0.010648 Phosphatidylethanolamine (14-methyl-hexadecanoyl, anteiso-C17) + 0.010648 Phosphatidylethanolamine (15-methyl-hexadecanoyl, iso-C17) + 0.010648 Phosphatidylglycerol (dioctadecanoyl, n-C18:0) + 0.010648 Phosphatidylglycerol (14-methyl-hexadecanoyl, anteiso-C17) + 0.010648 Phosphatidylglycerol (15-methyl-hexadecanoyl, iso-C17) + 0.15452 L-phenylalanine + 0.0030965 Protoheme + 0.18435 L-proline + Protein biosynthesis + 0.0030965 Putrescine + 0.0030965 Pyridoxal 5-phosphate + 0.0030965 Ubiquinone-8 + 0.0030965 Riboflavin + RNA transcription + 0.17946 L-serine + 0.0030965 Siroheme + 0.0030965 sulfate + 0.0030965 Spermidine + 0.0030965 5,6,7,8-Tetrahydrofolate + 0.0030965 Thiamine diphosphate + 0.21107 L-threonine + 0.047202 L-tryptophan + 0.12068 L-tyrosine + 0.025011 Undecaprenyl diphosphate + 0.090832 UTP + 0.35223 L-valine + 0.0030965 Zinc → 0.025011 Peptidoglycan polymer (n-1 subunits) + 40 ADP + 0.0030965 apoprotein + Produced biomass + 0.0030965 Cobinamide + 0.0030965 5,6-Dimethylbenzimidazole + 40 proton + 39.9969 hydrogenphosphate + 0.4846 Diphosphate  (cytosol)

12. flavin reductase (NAD) (FLVRx), EC 1.5.1.36, 1.5.1.41
   proton + Nicotinamide adenine dinucleotide - reduced + Riboflavin → Nicotinamide adenine dinucleotide + Reduced riboflavin  (cytosol)
   Genes: BE12_RS22355

13. frdo (FRDO), EC 1.18.1.2
   Reduced ferredoxin + Nicotinamide adenine dinucleotide phosphate → Oxidized ferredoxin + proton + Nicotinamide adenine dinucleotide phosphate - reduced  (cytosol)
   Genes: WP_001287049.1 or BE12_RS02570 or WP_000796310.1

14. hydrogen:ferredoxin oxidoreductase (HYD4), EC 1.12.7.2
   Reduced ferredoxin → Oxidized ferredoxin + Hydrogen  (cytosol)

15. hydrogenase (ubiquinone-8: 2 protons), periplasmatic (HYD1pp)
   Hydrogen [cytosol] + 2 proton [cytosol] + Ubiquinone-8 [cytosol] → 2 proton [periplasm] + Ubiquinol-8 [cytosol]

16. Hydrogenase (menaquinone8: 2 protons), periplasmatic (HYD2pp)
   Hydrogen [cytosol] + 2 proton [cytosol] + Menaquinone 8 [cytosol] → 2 proton [periplasm] + Menaquinol 8 [cytosol]

17. Cytochrome oxidase, proton pump (Menaquinol), periplasmatic (CYOmqpp)
   4 proton [cytosol] + Menaquinol 8 [cytosol] + 0.5 O2 [cytosol] → Water [cytosol] + 4 proton [periplasm] + Menaquinone 8 [cytosol]

18. NADH dehydrogenase (menaquinone-8 & 0 protons) (NADH10), EC 1.6.5.3
   proton + Menaquinone 8 + Nicotinamide adenine dinucleotide - reduced → Menaquinol 8 + Nicotinamide adenine dinucleotide  (cytosol)
   Genes: WP_001301763.1 or BE12_RS18460

19. cytochrome oxidase bd (menaquinol-8: 2 protons), periplasmatic (CYTBD2pp)
   2 proton [cytosol] + Menaquinol 8 [cytosol] + 0.5 O2 [cytosol] → Water [cytosol] + 2 proton [periplasm] + Menaquinone 8 [cytosol]

20. Dimethyl sulfoxide reductase (Menaquinol 8) (DMSOR1), EC 1.8.5.3
   Dimethyl sulfoxide + Menaquinol 8 → Dimethyl sulfide + Water + Menaquinone 8  (cytosol)
   Genes: (BE12_RS09565 or BE12_RS20435) and (BE12_RS20445 or BE12_RS09555) and (BE12_RS20440 or BE12_RS09560)

21. Dimethyl sulfoxide reductase (Menaquinol), periplasmatic (DMSORmqpp)
   Dimethyl sulfoxide [periplasm] + Menaquinol 8 [cytosol] → Dimethyl sulfide [periplasm] + Water [periplasm] + Menaquinone 8 [cytosol]

22. Ammonia-forming cytochrome c nitrite reductase, periplasmic (Menaquinol), periplasmatic (NO2rPmqpp)
   2 proton [periplasm] + 3 Menaquinol 8 [cytosol] + Nitrite [periplasm] → 2 Water [periplasm] + 3 Menaquinone 8 [cytosol] + Ammonium [periplasm]

23. Nitrate reductase (Menaquinol-8), periplasmatic (NO3R2pp)
   2 proton [cytosol] + Menaquinol 8 [cytosol] + Nitrate [cytosol] → Water [cytosol] + 2 proton [periplasm] + Menaquinone 8 [cytosol] + Nitrite [cytosol]

24. Cytochrome c nitrite reductase (NTRIR5), EC 1.7.2.2
   6 Ferricytochrome c + 2 Water + Ammonium ⇌ 6 Ferrocytochrome C + 8 proton + Nitrite  (cytosol)
   Genes: BE12_RS01750

25. Respiratory nitrate reductase, periplasmic (Menaquinol), periplasmatic (NO3rPmqpp)
   Menaquinol 8 [cytosol] + Nitrate [periplasm] → Water [periplasm] + Menaquinone 8 [cytosol] + Nitrite [periplasm]

26. Ammonia-forming cytochrome c nitrite reductase, periplasmic (Ubiquinol), periplasmatic (NO2rPuqpp)
   2 proton [periplasm] + Nitrite [periplasm] + 3 Ubiquinol-8 [cytosol] → 2 Water [periplasm] + Ammonium [periplasm] + 3 Ubiquinone-8 [cytosol]

27. Trimethylamine N-oxide reductase (menaquinol 8) (TMAOR1), EC 1.6.6.9
   proton + Menaquinol 8 + Trimethylamine N-oxide → Water + Menaquinone 8 + trimethylamine  (cytosol)
   Genes: (BE12_RS20445 or BE12_RS09555) and (BE12_RS09560 or BE12_RS20440) and (BE12_RS09565 or BE12_RS20435)

28. Trimethylamine N-oxide reductase menaquinol 8 (extracellular) irreversible, periplasmatic (TMAOR1epp)
   proton [periplasm] + Menaquinol 8 [cytosol] + Trimethylamine N-oxide [periplasm] → Water [periplasm] + Menaquinone 8 [cytosol] + trimethylamine [periplasm]

29. Trimethylamine N-oxide reductase demethylmenaquinol 8 (extracellular), periplasmatic (TMAOR2epp)
   2-Demethylmenaquinol 8 [cytosol] + proton [periplasm] + Trimethylamine N-oxide [periplasm] ⇌ 2-Demethylmenaquinone 8 [cytosol] + Water [periplasm] + trimethylamine [periplasm]

30. Hydrogenase (Demethylmenaquinone-8: 2 protons) (HYD3), EC 1.12.99.6
   2-Demethylmenaquinone 8 + Hydrogen → 2-Demethylmenaquinol 8  (cytosol)
   Genes: (BE12_RS07295 or BE12_RS19700) and (BE12_RS07280 or BE12_RS19705)

31. Dimethyl sulfoxide reductase (Demethylmenaquinol 8) (DMSOR2), EC 1.8.5.3
   2-Demethylmenaquinol 8 + Dimethyl sulfoxide → 2-Demethylmenaquinone 8 + Dimethyl sulfide + Water  (cytosol)
   Genes: (BE12_RS20445 or BE12_RS09555) and (BE12_RS09560 or BE12_RS20440) and (BE12_RS09565 or BE12_RS20435)

32. NADH dehydrogenase (demethylmenaquinone-8 & 0 protons) (NADH9), EC 1.6.5.3
   2-Demethylmenaquinone 8 + proton + Nicotinamide adenine dinucleotide - reduced → 2-Demethylmenaquinol 8 + Nicotinamide adenine dinucleotide  (cytosol)
   Genes: WP_001301763.1 or BE12_RS18460

33. Dimethyl sulfoxide reductase (2-demethylmenaquinone), periplasmatic (DMSORdmqpp)
   2-Demethylmenaquinol 8 [cytosol] + Dimethyl sulfoxide [periplasm] → 2-Demethylmenaquinone 8 [cytosol] + Dimethyl sulfide [periplasm] + Water [periplasm]

34. Trimethylamine N-oxide reductase (demethylmenaquinol 8) (TMAOR2), EC 1.6.6.9
   2-Demethylmenaquinol 8 + proton + Trimethylamine N-oxide → 2-Demethylmenaquinone 8 + Water + trimethylamine  (cytosol)
   Genes: (BE12_RS09560 or BE12_RS20440) and (BE12_RS20445 or BE12_RS09555) and (BE12_RS09565 or BE12_RS20435)

35. NADH dehydrogenase (ubiquinone-8 ) (NADH5), EC 1.6.5.3
   proton + Nicotinamide adenine dinucleotide - reduced + Ubiquinone-8 → Nicotinamide adenine dinucleotide + Ubiquinol-8  (cytosol)
   Genes: WP_001301763.1 or BE12_RS18460

36. NADH dehydrogenase (ubiquinone-8 & 3.5 protons), periplasmatic (NADH6pp)
   4.5 proton [cytosol] + Nicotinamide adenine dinucleotide - reduced [cytosol] + Ubiquinone-8 [cytosol] → 3.5 proton [periplasm] + Nicotinamide adenine dinucleotide [cytosol] + Ubiquinol-8 [cytosol]

37. Nitrate reductase (Ubiquinol-8), periplasmatic (NO3R1pp)
   2 proton [cytosol] + Nitrate [cytosol] + Ubiquinol-8 [cytosol] → Water [cytosol] + 2 proton [periplasm] + Nitrite [cytosol] + Ubiquinone-8 [cytosol]

38. Respiratory nitrate reductase, periplasmic (Ubiquinol), periplasmatic (NO3rPuqpp)
   Nitrate [periplasm] + Ubiquinol-8 [cytosol] → Water [periplasm] + Nitrite [periplasm] + Ubiquinone-8 [cytosol]

39. sn-glycerol 3-phosphate:quinone oxidoreductase (SNG3PQOR)
   Glycerol 3-phosphate + Chinone ⇌ Dihydroxyacetone phosphate + Hydroquinone  (cytosol)
   Genes: WP_000448121.1

Genes: BE12_RS09565, BE12_RS20435, BE12_RS20445, BE12_RS09555, BE12_RS20440, BE12_RS09560, BE12_RS20250, WP_000055981.1, BE12_RS20875, BE12_RS22355, WP_001287049.1, BE12_RS02570, WP_000796310.1, BE12_RS07295, BE12_RS19700, BE12_RS07280, BE12_RS19705, WP_001301763.1, BE12_RS18460, BE12_RS01750, WP_000448121.1